Folate biosynthesis in [Subdoligranulum] sp. CAG:314 & CIM:MAG 76 (metagenomic species pangenome msp_0555)
Subsystem of Gut microbiome atlas model msp_0555, a genome-scale metabolic model of [Subdoligranulum] sp. CAG:314 & CIM:MAG 76 (metagenomic species pangenome msp_0555). It holds 15 reactions.
The model file names no subsystems; reactions are grouped by the subsystem or pathway that their identifiers have in BiGG, VMH, KEGG or MetaCyc, so a group may be only a fragment of its pathway.

1. GTP 7,8-8,9-dihydrolase, EC 3.5.4.16
   H2O + GTP => Formamidopyrimidine nucleoside triphosphate  (cytosol)

2. Formamidopyrimidine nucleoside triphosphate 7,8-8,9-dihydrolase, EC 3.5.4.16
   H2O + Formamidopyrimidine nucleoside triphosphate <=> Formate + H+ + 2,5-Diaminopyrimidine nucleoside triphosphate  (cytosol)

3. GTP 7,8-8,9-dihydrolase, EC 3.5.4.16, 6.-.-.-
   2,5-Diaminopyrimidine nucleoside triphosphate <=> 2,5-Diamino-6-(5'-triphosphoryl-3',4'-trihydroxy-2'-oxopentyl)- amino-4-oxopyrimidine  (cytosol)

4. 2-Amino-4-hydroxy-6-(erythro-1,2,3-trihydroxypropyl), EC 3.5.4.16
   2,5-Diamino-6-(5'-triphosphoryl-3',4'-trihydroxy-2'-oxopentyl)- amino-4-oxopyrimidine => H2O + 7,8-Dihydroneopterin 3'-triphosphate  (cytosol)

5. 2-Amino-4-hydroxy-6-(erythro-1,2,3-trihydroxypropyl), EC 4.2.3.12
   7,8-Dihydroneopterin 3'-triphosphate <=> H+ + Triphosphate + 6-Pyruvoyltetrahydropterin  (cytosol)

6. 2-Amino-4-hydroxy-6-(erythro-1,2,3-trihydroxypropyl), EC 3.1.3.1
   3 H2O + 7,8-Dihydroneopterin 3'-triphosphate => 3 Phosphate + 3 H+ + Dihydroneopterin  (cytosol)

7. 2-Amino-4-hydroxy-6-(D-erythro-1,2,3-trihydroxypropyl)-7,8-, EC 4.1.2.25
   Dihydroneopterin <=> Glycolaldehyde + 6-hydroxymethyl dihydropterin  (cytosol)

8. 2-Amino-4-hydroxy-6-hydroxymethyl-7,8-dihydropteridine:4-, EC 2.5.1.15
   ABEE + 6-hydroxymethyl dihydropterin => H2O + Dihydropteroate  (cytosol)

9. 7,8-dihydropteroate:L-glutamate ligase (ADP-forming), EC 6.3.2.12, 6.3.2.17
   ATP + L-Glutamate + Dihydropteroate => ADP + Phosphate + H+ + Dihydrofolate  (cytosol)

10. ATP:2-amino-4-hydroxy-6-hydroxymethyl-7,8-dihydropteridine, EC 2.7.6.3
   ATP + 6-hydroxymethyl dihydropterin => AMP + 2-Amino-4-hydroxy-6-hydroxymethyl-7-8-dihydropteridinediphosphate  (cytosol)

11. 2-Amino-4-hydroxy-6-hydroxymethyl-7,8-dihydropteridine-, EC 2.5.1.15
   ABEE + 2-Amino-4-hydroxy-6-hydroxymethyl-7-8-dihydropteridinediphosphate => PPi + Dihydropteroate  (cytosol)

12. chorismate:L-glutamine aminotransferase, EC 2.6.1.85
   L-Glutamine + Chorismate => L-Glutamate + ADC  (cytosol)

13. Tetrahydrofolate:L-glutamate gamma-ligase (ADP-forming), EC 6.3.2.17
   ATP + L-Glutamate + Tetrahydrofolate => ADP + Phosphate + H+ + THF-L-glutamate  (cytosol)

14. NADH:6,7-dihydropteridine oxidoreductase, EC 1.5.1.34
   NADH + H+ + Dihydrobiopterin => NAD + Tetrahydrobiopterin  (cytosol)

15. NADPH:6,7-dihydropteridine oxidoreductase, EC 1.5.1.34
   NADPH + H+ + Dihydrobiopterin => NADP + Tetrahydrobiopterin  (cytosol)